Lysosome - Cutibacterium acnes TypeIA2 P.acn17
KEGG pathway pav04142
Organism: Cutibacterium acnes TypeIA2 P.acn17 (Prokaryotes > Bacteria > Actinomycetota > Cutibacterium)
The steps and any description are KEGG's general ones. This genome's genes are matched to them by orthology.
Only part of this genome's gene assignments is listed here.
Class: Cellular Processes > Transport and catabolism

[Genes]
- TIA2EST22_03460: BNR/Asp-box repeat protein [K01186; EC 3.2.1.18]
- TIA2EST22_03465: BNR/Asp-box repeat protein [K01186; EC 3.2.1.18]
- TIA2EST22_07825: BNR/Asp-box repeat protein [K01186; EC 3.2.1.18]
- TIA2EST22_05135: glycoside hydrolase, family 2 [K01192; EC 3.2.1.25]
- TIA2EST22_11555: beta-D-glucuronidase [K01195; EC 3.2.1.31]
- TIA2EST22_03065: glycosyl hydrolase, alpha-L-fucosidase [K01206; EC 3.2.1.51]
- TIA2EST22_00315: glycosyl hydrolase family 20, catalytic domain protein [K12373; EC 3.2.1.52]
- TIA2EST22_08925: beta-galactosidase fused to beta-N-acetylhexosaminidase [K12373; EC 3.2.1.52]
